Clostridium_innocuum_HFG2 (aitorres2/Analysis-of-Metabolic-Interactions-in-a-Synthetic-Consortium-Including-Butyrogenic-Gut-Microbes): NAD/NADP-NADH/NADPH cytosolic interconversion (yeast)
Organism: [Clostridium] innocuum
4 reactions and 2 genes.

reaction | equation | compartment | EC | gene rule | PMID
rxn00078_c0: ATP:NADH 2'-phosphotransferase | ATP + NADH -> H+ + ADP + NADPH | cytosol | 2.7.1.86, 2.7.1.96 | contig_56_81467_82234 | -
rxn00604_c0: D-glucose-6-phosphate:NADP+ 1-oxidoreductase | NADP + D-glucose-6-phosphate <-> H+ + NADPH + 6-phospho-D-glucono-1-5-lactone | cytosol | 1.1.1.49 | contig_46_96077_94695 | -
rxn01975_c0: beta-D-Glucose-6-phosphate:NADP+ 1-oxoreductase | NADP + beta-D-Glucose 6-phosphate <-> H+ + NADPH + 6-phospho-D-glucono-1-5-lactone | cytosol | 1.1.1.49 | contig_46_96077_94695 | -
rxn15072_c0: D-glucose-6-phosphate:NADP+ 1-oxidoreductase | NADP + 6-O-phosphonato-alpha-D-glucopyranose <-> H+ + NADPH + 6-phospho-D-glucono-1-5-lactone | cytosol | 1.1.1.49 | contig_46_96077_94695 | -

Genes: contig_56_81467_82234, contig_46_96077_94695